Pathway: Carotenoid biosynthesis - Burkholderia pseudomallei MSHR146
KEGG pathway bpsu00906
Organism: Burkholderia pseudomallei MSHR146 (Prokaryotes > Bacteria > Betaproteobacteria > Burkholderia)
Derived from the reference map by orthology, which does not show that the pathway is active here.
Class: Metabolism > Metabolism of terpenoids and polyketides

Reactions
* Geranylgeranyl diphosphate => Prephytoene diphosphate. 2 Geranylgeranyl diphosphate <=> Diphosphate + Prephytoene diphosphate (R02065, EC 2.5.1.32). Catalysed by 15-cis-phytoene synthase: hpnD (BBN_1375).
* Prephytoene diphosphate => 15-cis-Phytoene. Prephytoene diphosphate <=> Diphosphate + 15-cis-Phytoene (R04218, EC 2.5.1.32). Catalysed by 15-cis-phytoene synthase: hpnD.
* Prephytoene diphosphate => 15-cis-Phytoene. Prephytoene diphosphate <=> all-trans-Phytoene + Diphosphate (R07270, EC 2.5.1.32). Catalysed by 15-cis-phytoene synthase: hpnD.
